One subsystem of RA5 (SystemsBioinformatics/pub-data), a genome-scale metabolic model of Pseudomonas putida KT2440: 7 reactions and 2 genes.

- NADPH + Oxygen + H+ + (-)-Limonene ⇌ H2O + NADP+ + (-)-trans-Carveol in the system. (-)-Limonene,NADPH:oxygen oxidoreductase (6-hydroxylating) (EC 1.14.13.48), encoded by PP_1827.
- NADPH + Oxygen + H+ + (-)-Limonene ⇌ H2O + NADP+ + Perillyl alcohol in the system. (-)-Limonene,NADPH:oxygen oxidoreductase (7-hydroxylating) (EC 1.14.13.49), encoded by PP_1827.
- Geranyl diphosphate ⇌ Diphosphate + (-)-alpha-Pinene in the system. geranyl-diphosphate diphosphate-lyase [cyclizing, (-)-alpha-pinene-forming] (EC 4.2.3.119), encoded by PP_1827.
- Geranyl diphosphate ⇌ Diphosphate + (-)-beta-Pinene in the system. geranyl-diphosphate diphosphate-lyase [cyclizing, (-)-beta-pinene-forming] (EC 4.2.3.120), encoded by PP_1827.
- NADH + Oxygen + H+ + (+)-Linalool ⇌ H2O + NAD+ + (E)-3,7-Dimethylocta-1,6-diene-3,8-diol in the system. (+)-linalool,NADH:oxygen oxidoreductase (8-hydroxylating) (EC 1.14.13.151), encoded by PP_1950.
- NADH + Oxygen + H+ + (-)-Linalool ⇌ H2O + NAD+ + (E)-3,7-Dimethylocta-1,6-diene-3,8-diol in the system. (-)-linalool,NADH:oxygen oxidoreductase (8-hydroxylating) (EC 1.14.13.151), encoded by PP_1950.
- NADH + Oxygen + H+ + (E)-3,7-Dimethylocta-1,6-diene-3,8-diol ⇌ 2 H2O + NAD+ + (6E)-8-Oxolinalool in the system. 8-hydroxylinalool,NADH:oxygen 8-oxidoreductase (EC 1.14.13.151), encoded by PP_1950.

Subsystem: Monoterpenoid biosynthesis